Glycolysis/gluconeogenesis in Staphylococcus aureus M1078
Subsystem of AGORA2 Staphylococcus aureus M1078, a genome-scale metabolic model of Staphylococcus aureus M1078, version 2.01. It holds 33 reactions and 33 genes.

1. 6-phospho-beta-glucosidase (6PHBG), EC 3.2.1.86
   H2O + Salicin 6-phosphate => 2-(Hydroxymethyl)phenol + D-Glucose 6-phosphate  (cytosol)
   Genes: I892_RS16110

2. alpha-D-Glucose 6-phosphate ketol-isomerase (G6PI), EC 5.3.1.9
   D-Glucose 6-phosphate <=> beta-D-glucose 6-phosphate  (cytosol)
   Genes: I892_RS05765

3. beta-D-Glucose 6-phosphate ketol-isomerase (G6PI3), EC 5.3.1.9
   beta-D-glucose 6-phosphate <=> D-Fructose 6-phosphate  (cytosol)
   Genes: I892_RS05765

4. Phosphofructokinase (PFK), EC 2.7.1.11
   ATP + D-Fructose 6-phosphate => ADP + D-Fructose 1,6-bisphosphate + H+  (cytosol)
   Genes: 1303783.3.1106_22.peg

5. Fructose-Bisphosphate Aldolase (FBA), EC 4.1.2.13
   D-Fructose 1,6-bisphosphate <=> Dihydroxyacetone phosphate + Glyceraldehyde 3-phosphate  (cytosol)
   Genes: 1303783.3.1569_5.peg or 1303783.3.2045_4.peg

6. Triose-Phosphate Isomerase (TPI), EC 5.3.1.1
   Dihydroxyacetone phosphate <=> Glyceraldehyde 3-phosphate  (cytosol)
   Genes: 1303783.3.255_45.peg

7. Glyceraldehyde-3-Phosphate Dehydrogenase (GAPD), EC 1.2.1.12, 1.2.1.59
   Glyceraldehyde 3-phosphate + NAD+ + phosphate <=> 3-Phospho-D-glyceroyl phosphate + H+ + NADH  (cytosol)

8. Acylphosphatase (ACYP), EC 3.6.1.7
   3-Phospho-D-glyceroyl phosphate + H2O => 3-Phospho-D-glycerate + H+ + phosphate  (cytosol)
   Genes: I892_RS08070

9. Phosphoglycerate Kinase (PGK), EC 2.7.2.3
   3-Phospho-D-glycerate + ATP <=> 3-Phospho-D-glyceroyl phosphate + ADP  (cytosol)
   Genes: 1303783.3.254_30.peg

10. D-Glyceraldehyde-3-phosphate:NADP+ oxidoreductase(phosphorylating) (GAPD_NADP), EC 1.2.1.13, 1.2.1.59
   Glyceraldehyde 3-phosphate + NADP+ + phosphate <=> 3-Phospho-D-glyceroyl phosphate + H+ + NADPH  (cytosol)
   Genes: 1303783.3.1095_15.peg or 1303783.3.1376_12.peg

11. Phosphoglycerate Mutase (PGM), EC 5.4.2.1, 5.4.2.11, 5.4.2.12
   D-Glycerate 2-phosphate <=> 3-Phospho-D-glycerate  (cytosol)
   Genes: 1303783.3.1858_33.peg or 1303783.3.256_34.peg

12. Fructose-Bisphosphatase (FBP), EC 3.1.3.11
   D-Fructose 1,6-bisphosphate + H2O => D-Fructose 6-phosphate + phosphate  (cytosol)
   Genes: 1303783.3.1953_9.peg

13. Glucose-6-Phosphate Isomerase (PGI), EC 5.3.1.9
   D-Glucose 6-phosphate <=> D-Fructose 6-phosphate  (cytosol)
   Genes: 1303783.3.344_27.peg

14. Phosphoglucomutase (PGMT), EC 5.4.2.2, 5.4.2.5, 5.4.2.8
   D-Glucose 1-phosphate <=> D-Glucose 6-phosphate  (cytosol)

15. Salicin 6 phosphate glucohydrolase (6PHBG2), EC 3.2.1.86
   H2O + Salicin 6-phosphate => 2-(Hydroxymethyl)phenol + beta-D-glucose 6-phosphate  (cytosol)
   Genes: I892_RS16110

16. Arbutin 6-phosphate glucohydrolase (AB6PGH), EC 3.2.1.86
   Arbutin 6-phosphate + H2O => D-Glucose 6-phosphate + Hydroquinone  (cytosol)
   Genes: I892_RS16110

17. Arbutin 6-phosphate glucohydrolase (AB6PGH2), EC 3.2.1.86
   Arbutin 6-phosphate + H2O => beta-D-glucose 6-phosphate + Hydroquinone  (cytosol)
   Genes: I892_RS16110

18. alcohol dehydrogenase (ethanol) (ALCD2x), EC 1.1.1.1, 1.1.1.71
   Ethanol + NAD+ <=> Acetaldehyde + H+ + NADH  (cytosol)
   Genes: I892_RS15535 or I892_RS04475

19. Aldehyde Dehydrogenase (Acetaldehyde, NAD) (ALDD2x), EC 1.2.1.3, 1.2.1.5
   Acetaldehyde + H2O + NAD+ => Acetate + 2 H+ + NADH  (cytosol)
   Genes: I892_RS11005 or I892_RS11950

20. Acetyl Coenzyme A Synthetase (ACS), EC 6.2.1.1
   Acetate + ATP + CoA => Acetyl-CoA + AMP + Diphosphate  (cytosol)
   Genes: I892_RS09650

21. pyruvate dehydrogenase (dihydrolipoamide) reversible (PDHbr), EC 2.3.1.12
   S-Acetyldihydrolipoamide + CoA <=> Acetyl-CoA + dihydrolipoamide  (cytosol)
   Genes: I892_RS06410

22. pyruvate dehydrogenase (dihydrolipoamide dehydrogenase) (PDHc), EC 1.8.1.4
   dihydrolipoamide + NAD+ => H+ + lipoamide + NADH  (cytosol)
   Genes: I892_RS08620 or I892_RS06415 or I892_RS04420

23. Thiamin diphosphate carboxylase (THMPPC)
   Acetaldehyde + Thiamine diphosphate <=> Hydroxy ethyl Thiamin diphosphate  (cytosol)
   Genes: I892_RS15730

24. aldehyde dehydrogenase D glyceraldehyde NAD (ALDD8x)
   D-Glyceraldehyde + H2O + NAD+ => D-glycerate + 2 H+ + NADH  (cytosol)
   Genes: I892_RS11950 or I892_RS11005

25. 6-phospho-beta-glucosidase (BGLA1), EC 3.2.1.86
   6-Phospho-beta-D-glucosyl-(1,4)-D-glucose + H2O => D-Glucose 6-phosphate + D-glucose  (cytosol)
   Genes: I892_RS16110

26. aldose 1-epimerase (glucose), reversible (GALM1r), EC 5.1.3.3
   beta D-glucose <=> D-glucose  (cytosol)
   Genes: I892_RS13005

27. Hexokinase (D-Glucose:ATP) (HEX1), EC 2.7.1.1, 2.7.1.2
   ATP + D-glucose => ADP + D-Glucose 6-phosphate + H+  (cytosol)
   Genes: I892_RS08750

28. Enolase (ENO), EC 4.2.1.11
   D-Glycerate 2-phosphate <=> H2O + Phosphoenolpyruvate  (cytosol)
   Genes: 1303783.3.257_3.peg

29. Pyruvate Kinase (PYK), EC 2.7.1.40
   ADP + H+ + Phosphoenolpyruvate => ATP + Pyruvate  (cytosol)
   Genes: 1303783.3.1105_36.peg

30. L-Lactate Dehydrogenase (LDH_L), EC 1.1.1.27
   L-lactate + NAD+ <=> H+ + NADH + Pyruvate  (cytosol)
   Genes: I892_RS14305 or I892_RS15985

31. fructose-1-phosphate kinase (FRUK), EC 2.7.1.56
   ATP + D-Fructose 1-phosphate => ADP + D-Fructose 1,6-bisphosphate + H+  (cytosol)
   Genes: I892_RS04940 and I892_RS12315

32. ATPD-glucose 6-phosphotransferase (HEXb), EC 2.7.1.1
   ATP + beta D-glucose => ADP + beta-D-glucose 6-phosphate + H+  (cytosol)
   Genes: I892_RS08750

33. Phosphofructokinase (PFK_2), EC 2.7.1.11
   ATP + D-Tagatose 6-phosphate => ADP + H+ + D-Tagatose 1,6-biphosphate  (cytosol)
   Genes: (I892_RS04940 and I892_RS12315) or I892_RS09480

Genes: I892_RS16110, I892_RS09650, I892_RS08070, I892_RS15535, I892_RS04475, I892_RS11005, I892_RS11950, 1303783.3.257_3.peg, 1303783.3.1569_5.peg, 1303783.3.2045_4.peg, 1303783.3.1953_9.peg, I892_RS04940, I892_RS12315, I892_RS05765, I892_RS13005, 1303783.3.1095_15.peg, 1303783.3.1376_12.peg, I892_RS08750, I892_RS14305, I892_RS15985, I892_RS06410, I892_RS08620, I892_RS06415, I892_RS04420, 1303783.3.1106_22.peg, I892_RS09480, 1303783.3.344_27.peg, 1303783.3.254_30.peg, 1303783.3.1858_33.peg, 1303783.3.256_34.peg, 1303783.3.1105_36.peg, I892_RS15730, 1303783.3.255_45.peg